Path2Models BMID000000140443: Phenylalanine, tyrosine and tryptophan biosynthesis
Organism: Streptococcus pneumoniae serotype 4 (strain ATCC BAA-334 / TIGR4)
24 reactions and 37 genes.
The model assigns no subsystems; reactions are grouped by the KEGG pathway of their KEGG reaction, so a group may be only a fragment of its pathway. Arrows are two-way because the pipeline did not curate directions.

reaction | equation | compartment | EC | gene rule | PMID
L-serine hydro-lyase [adding 1-C-(indol-3-yl)glycerol 3-phosphate; L-tryptophan and glyceraldehyde-3-phosphate-forming] | H2O + D-glyceraldehyde 3-phosphate + L-tryptophan zwitterion ⇌ L-serine + (1S,2R)-1-C-(indol-3-yl)glycerol 3-phosphate(2-) | intracellular | 4.2.1.20 | SP_1811 or SP_1812 or MetaCyc_GHGN_1819_MONOMER or MetaCyc_GHGN_1820_MONOMER | -
(1S,2R)-1-C-(indol-3-yl)glycerol 3-phosphate D-glyceraldehyde-3-phosphate-lyase | indole + D-glyceraldehyde 3-phosphate ⇌ (1S,2R)-1-C-(indol-3-yl)glycerol 3-phosphate(2-) | intracellular | 4.1.2.8, 4.2.1.20 | SP_1811 or MetaCyc_GHGN_1819_MONOMER or MetaCyc_GHGN_1820_MONOMER | -
1-(2-Carboxyphenylamino)-1-deoxy-D-ribulose-5-phosphate carboxy-lyase(cyclizing) | H(+) + 1-(2-carboxylatophenylamino)-1-deoxy-D-ribulose 5-phosphate(3-) ⇌ CO(2) + H2O + (1S,2R)-1-C-(indol-3-yl)glycerol 3-phosphate(2-) | intracellular | 4.1.1.48 | SP_1814 or MetaCyc_GHGN_1822_MONOMER | -
prephenate hydro-lyase (decarboxylating; phenylpyruvate-forming) | H(+) + prephenate ⇌ CO(2) + H2O + keto-phenylpyruvate | intracellular | 1.3.1.12, 4.2.1.51, 4.2.1.91 | SP_1369 or MetaCyc_GHGN_1375_MONOMER | -
L-arogenate hydro-lyase (decarboxylating; L-phenylalanine-forming) | H(+) + L-arogenate(1-) ⇌ CO(2) + H2O + L-phenylalanine | intracellular | 4.2.1.51, 4.2.1.91 | SP_1369 | -
Prephenate:NAD+ oxidoreductase(decarboxylating) | prephenate + NAD(+) ⇌ NADH(2-) + CO(2) + 3-(4-hydroxyphenyl)pyruvate | intracellular | 1.3.1.12, 1.3.1.43, 1.3.1.52 | SP_1373 or MetaCyc_GHGN_1379_MONOMER | -
Prephenate:NADP+ oxidoreductase(decarboxylating) | CO(2) + 3-(4-hydroxyphenyl)pyruvate + NADPH ⇌ NADP(+) + prephenate | intracellular | 1.3.1.13, 1.3.1.43 | SP_1373 | -
Shikimate:NADP+ 3-oxidoreductase | H(+) + NADPH + 3-Dehydroshikimate ⇌ NADP(+) + shikimate | intracellular | 1.1.1.25, 1.1.1.282 | SP_1376 or MetaCyc_GHGN_1382_MONOMER | -
ATP:shikimate 3-phosphotransferase | H(+) + 3-phosphoshikimate + ADP ⇌ ATP + shikimate | intracellular | 2.7.1.71 | SP_1370 or MetaCyc_GHGN_1376_MONOMER | -
Shikimate:pyrroloquinoline-quinone 3-oxidoreductase | 3-Dehydroshikimate + pyrroloquinoline quinol(3-) ⇌ pyrroloquinoline quinone + shikimate | intracellular | 1.1.5.8, 1.1.99.25 | SP_1376 | -
shikimate:NAD+ 3-oxidoreductase | H(+) + NADH(2-) + 3-Dehydroshikimate ⇌ shikimate + NAD(+) | intracellular | 1.1.1.-, 1.1.1.25, 1.1.1.282 | SP_1376 | -
Chorismate pyruvatemutase | chorismate(2-) ⇌ prephenate | intracellular | 5.4.99.5 | SP_1296 or MetaCyc_GHGN_1375_MONOMER | -
L-tyrosine:2-oxoglutarate aminotransferase | 2-oxoglutarate + L-tyrosine zwitterion ⇌ 3-(4-hydroxyphenyl)pyruvate + L-glutamate | intracellular | 2.6.1.1, 2.6.1.5, 2.6.1.57, 2.6.1.9 | - | -
Chorismate pyruvate-lyase (amino-accepting) | H(+) + anthranilate + pyruvate + L-glutamate ⇌ chorismate(2-) + L-glutamine zwitterion | intracellular | 4.1.3.27 | SP_1816 or SP_1817 or MetaCyc_GHGN_1825_MONOMER or MetaCyc_GHGN_1824_MONOMER | -
5-O-(1-Carboxyvinyl)-3-phosphoshikimate phosphate-lyase (chorismate-forming) | chorismate(2-) + phosphate ⇌ 5-O-(1-carboxylatovinyl)-3-phosphonatoshikimate | intracellular | 4.2.3.5 | SP_1374 or MetaCyc_GHGN_1380_MONOMER | -
Phosphoenolpyruvate:3-phosphoshikimate 5-O-(1-carboxyvinyl)-transferase | 3-phosphoshikimate + phosphoenolpyruvate ⇌ 5-O-(1-carboxylatovinyl)-3-phosphonatoshikimate + phosphate | intracellular | 2.5.1.19 | SP_1371 or MetaCyc_GHGN_1377_MONOMER | -
chorismate pyruvate-lyase (amino-accepting; anthranilate-forming) | H(+) + anthranilate + H2O + pyruvate ⇌ NH4(+) + chorismate(2-) | intracellular | 4.1.3.27 | SP_1816 or SP_1817 | -
L-Phenylalanine:2-oxoglutarate aminotransferase | 2-oxoglutarate + L-phenylalanine ⇌ keto-phenylpyruvate + L-glutamate | intracellular | 2.6.1.1, 2.6.1.24, 2.6.1.42, 2.6.1.5, 2.6.1.57, 2.6.1.58, 2.6.1.60, 2.6.1.7, 2.6.1.9 | MetaCyc_GHGN_1550_MONOMER or MetaCyc_GHGN_41_MONOMER | -
L-serine hydro-lyase (adding indole; L-tryptophan-forming) | H2O + L-tryptophan zwitterion ⇌ indole + L-serine | intracellular | 4.2.1.122, 4.2.1.20 | SP_1812 or SP_1811 or MetaCyc_GHGN_1819_MONOMER or MetaCyc_GHGN_1820_MONOMER | -
Phosphoenolpyruvate:D-erythrose-4-phosphate C-(1-carboxyvinyl)transferase (phosphate hydrolysing, 2-carboxy-2-oxoethyl-forming) | H2O + D-erythrose 4-phosphate(2-) + phosphoenolpyruvate ⇌ 7-phospho-2-dehydro-3-deoxy-D-arabino-heptonate + phosphate | intracellular | 2.5.1.54, 4.1.2.15 | SP_1700 or SP_1701 or MetaCyc_GHGN_1707_MONOMER or MetaCyc_GHGN_1708_MONOMER | -
2-Dehydro-3-deoxy-D-arabino-heptonate 7-phosphate phosphate-lyase (cyclyzing) | (-)-3-dehydroquinate + phosphate ⇌ 7-phospho-2-dehydro-3-deoxy-D-arabino-heptonate | intracellular | 4.2.3.4, 4.6.1.3 | SP_1375 or MetaCyc_GHGN_1381_MONOMER | -
N-(5-Phospho-D-ribosyl)anthranilate:pyrophosphate phosphoribosyl-transferase | anthranilate + 5-phosphoribosyl diphosphate ⇌ diphosphate(3-) + N-(5-phosphonato-beta-D-ribosyl)anthranilate | intracellular | 2.4.2.18 | SP_1815 or MetaCyc_GHGN_1823_MONOMER | -
N-(5-Phospho-beta-D-ribosyl)anthranilate ketol-isomerase | N-(5-phosphonato-beta-D-ribosyl)anthranilate ⇌ 1-(2-carboxylatophenylamino)-1-deoxy-D-ribulose 5-phosphate(3-) | intracellular | 5.3.1.24 | SP_1813 or MetaCyc_GHGN_1821_MONOMER | -
3-Dehydroquinate hydro-lyase | H2O + 3-Dehydroshikimate ⇌ (-)-3-dehydroquinate | intracellular | 4.2.1.10 | SP_1377 or MetaCyc_GHGN_1383_MONOMER | -